One carbon pool by folate - Enterobacter sp. Crenshaw
KEGG pathway entc00670
Organism: Enterobacter sp. Crenshaw (Prokaryotes > Bacteria > Enterobacteria > Enterobacter)
Genes are placed on KEGG's reference pathway by orthology. The organism may not use every step.
Only part of this genome's gene assignments is listed here.
Class: Metabolism > Metabolism of cofactors and vitamins

## Betaine biosynthesis, choline => betaine (module M00555, complete in this genome)
1. Choline => Betaine aldehyde. Choline + Acceptor <=> Betaine aldehyde + Reduced acceptor (R01025, EC 1.1.99.1). Catalysed by choline dehydrogenase: betA (NWV12_05470).
2. Betaine aldehyde => Betaine. Betaine aldehyde + NAD+ + H2O <=> Betaine + NADH + 2 H+ (R02565, EC 1.2.1.8). Catalysed by betaine-aldehyde dehydrogenase: betB (NWV12_05475). Alternatively: Betaine aldehyde + NADP+ + H2O <=> Betaine + NADPH + 2 H+ (R02566, EC 1.2.1.8). Catalysed by betaine-aldehyde dehydrogenase: betB.

## Further reactions
5,10-Methylenetetrahydrofolate <=> 5,10-Methenyltetrahydrofolate. 5,10-Methylenetetrahydrofolate + NADP+ <=> 5,10-Methenyltetrahydrofolate + NADPH (R01220, EC 1.5.1.5). Catalysed by methylenetetrahydrofolate dehydrogenase (NADP+) / methenyltetrahydrofolate cyclohydrolase: folD (NWV12_05130).
5,10-Methenyltetrahydrofolate <=> 10-Formyltetrahydrofolate. 5,10-Methenyltetrahydrofolate + H2O <=> 10-Formyltetrahydrofolate + H+ (R01655, EC 3.5.4.9). Catalysed by methylenetetrahydrofolate dehydrogenase (NADP+) / methenyltetrahydrofolate cyclohydrolase: folD.
L-Methionine => S-Adenosyl-L-methionine. Orthophosphate + Diphosphate + S-Adenosyl-L-methionine <=> ATP + L-Methionine + H2O (R00177, EC 2.5.1.6). Catalysed by S-adenosylmethionine synthetase: metK (NWV12_18335).
5-Methyltetrahydrofolate <=> Tetrahydrofolate. 5-Methyltetrahydrofolate + L-Homocysteine <=> Tetrahydrofolate + L-Methionine (R00946, EC 2.1.1.13). Catalysed by 5-methyltetrahydrofolate--homocysteine methyltransferase: metH (NWV12_01135).
Tetrahydrofolate <=> 5,10-Methylenetetrahydrofolate. [Protein]-S8-aminomethyldihydrolipoyllysine + Tetrahydrofolate <=> Dihydrolipoylprotein + 5,10-Methylenetetrahydrofolate + Ammonia (R04125, EC 2.1.2.10). Catalysed by glycine cleavage system T protein (aminomethyltransferase): gcvT (NWV12_18220).
Dihydrofolate <=> Tetrahydrofolate. Tetrahydrofolate + NAD+ <=> Dihydrofolate + NADH + H+ (R00936, EC 1.5.1.3). Catalysed by dihydrofolate reductase: folA (NWV12_03210); dihydromonapterin reductase / dihydrofolate reductase: folM (NWV12_09865).
Dihydrofolate <=> Tetrahydrofolate. Tetrahydrofolate + NADP+ <=> Dihydrofolate + NADPH + H+ (R00939, EC 1.5.1.3). Catalysed by dihydrofolate reductase: folA; dihydromonapterin reductase / dihydrofolate reductase: folM.
5,10-Methylenetetrahydrofolate => 5-Methyltetrahydrofolate. 5-Methyltetrahydrofolate + NAD+ <=> 5,10-Methylenetetrahydrofolate + NADH + H+ (R07168, EC 1.5.1.54). Catalysed by methylenetetrahydrofolate reductase (NADH): metF (NWV12_21460).
5,10-Methenyltetrahydrofolate => Folinic acid. Folinic acid <=> 5,10-Methenyltetrahydrofolate + H2O (R02300, EC 2.1.2.10). Catalysed by glycine cleavage system T protein (aminomethyltransferase): gcvT.
5,10-Methenyltetrahydrofolate => Tetrahydrofolate. 5'-Phosphoribosylglycinamide + 5,10-Methenyltetrahydrofolate + H2O <=> 5'-Phosphoribosyl-N-formylglycinamide + Tetrahydrofolate (R04326, EC 2.1.2.2). Catalysed by phosphoribosylglycinamide formyltransferase 1: purN (NWV12_16190).
10-Formyltetrahydrofolate => Tetrahydrofolate. 10-Formyltetrahydrofolate + H2O <=> Formate + Tetrahydrofolate (R00944, EC 3.5.1.10). Catalysed by formyltetrahydrofolate deformylase: purU (NWV12_12725).
10-Formyltetrahydrofolate <=> Tetrahydrofolate. 10-Formyltetrahydrofolate + 5'-Phosphoribosylglycinamide <=> Tetrahydrofolate + 5'-Phosphoribosyl-N-formylglycinamide (R04325, EC 2.1.2.2). Catalysed by phosphoribosylglycinamide formyltransferase 1: purN.
10-Formyltetrahydrofolate <=> Tetrahydrofolate. 10-Formyltetrahydrofolate + 1-(5'-Phosphoribosyl)-5-amino-4-imidazolecarboxamide <=> Tetrahydrofolate + 1-(5'-Phosphoribosyl)-5-formamido-4-imidazolecarboxamide (R04560, EC 2.1.2.3). Catalysed by phosphoribosylaminoimidazolecarboxamide formyltransferase / IMP cyclohydrolase: purH (NWV12_01085).
L-Homocysteine => L-Methionine. S-Methyl-L-methionine + L-Homocysteine <=> 2 L-Methionine (R11063, EC 2.1.1.10). Catalysed by homocysteine S-methyltransferase: mmuM (NWV12_04345).
Folate => Tetrahydrofolate. Tetrahydrofolate + 2 NAD+ <=> Folate + 2 NADH + 2 H+ (R00937, EC 1.5.1.3). Catalysed by dihydrofolate reductase: folA.
Folate => Tetrahydrofolate. Tetrahydrofolate + 2 NADP+ <=> Folate + 2 NADPH + 2 H+ (R00940, EC 1.5.1.3). Catalysed by dihydrofolate reductase: folA.
Folate <=> Dihydrofolate. Dihydrofolate + NAD+ <=> Folate + NADH + H+ (R02235, EC 1.5.1.3). Catalysed by dihydrofolate reductase: folA.
Folate <=> Dihydrofolate. Dihydrofolate + NADP+ <=> Folate + NADPH + H+ (R02236, EC 1.5.1.3). Catalysed by dihydrofolate reductase: folA.

## Other genes on the map
lpdA (NWV12_03550): dihydrolipoyl dehydrogenase [K00382; EC 1.8.1.4]
gcvH (NWV12_18215): glycine cleavage system H protein [K02437]

## Modules complete in this genome
Betaine biosynthesis, choline => betaine (M00555)
